One subsystem of blankName (saracardoso/Metabolic_Models), a genome-scale metabolic model of Homo sapiens: 11 reactions and 8 genes.

1. MAR01979, EC 1.1.1.145
   NAD+ + pregnenolone -> H+ + NADH + pregn-5-ene-3,20-dione  (cytosol)
   Genes: HSD3B1 or HSD3B2
   Evidence: PMID 2243100, 2770297, 1944309, 12832414 Closed in the default model.

2. MAR01980, EC 5.3.3.1
   pregn-5-ene-3,20-dione -> progesterone  (cytosol)
   Genes: HSD3B1 or HSD3B2
   Evidence: PMID 2243100, 2770297, 1944309, 12832414 Closed in the default model.

3. MAR01981, EC 1.14.99.9
   H+ + NADPH + O2 + progesterone -> 17alpha-hydroxyprogesterone + H2O + NADP+  (cytosol)
   Genes: CYP17A1
   Evidence: PMID 10406467 Closed in the default model.

4. MAR01985, EC 1.14.99.-
   17alpha-hydroxyprogesterone + NADPH + O2 -> 4-androstene-3,17-dione + acetate + H2O + NADP+  (cytosol)
   Genes: CYP17A1 or BCO2
   Evidence: PMID 7578007, 10049998, 10049998, 7578007

5. MAR01988, EC 1.14.99.10
   17alpha-hydroxyprogesterone + H+ + NADPH + O2 -> 11-deoxycortisol + H2O + NADP+  (cytosol)
   Genes: CYP21A2
   Evidence: PMID 3487786, 3038528

6. MAR01987, EC 1.14.99.-
   17alpha-hydroxyprogesterone + NADPH + O2 -> 4-androstene-3,17-dione + acetate + H2O + NADP+  (endoplasmic reticulum)
   Genes: CYP17A1 or BCO2
   Evidence: PMID 7578007, 10049998, 10049998, 7578007 Closed in the default model.

7. MAR01995, EC 1.14.15.4
   11-deoxycortisol + H+ + NADPH + O2 -> cortisol + H2O + NADP+  (mitochondria)
   Genes: CYP11B1 or CYP11B2
   Evidence: PMID 2592361, 1741400, 9536209 Closed in the default model.

8. MAR02000, EC 1.14.15.4, 1.14.99.-
   cortisol + H+ + 2 NADPH + O2 -> 11beta-hydroxyandrost-4-ene-3,17-dione + acetate + 2 H2O + 2 NADP+  (mitochondria)
   Genes: CYP17A1 or CYP11B1 or CYP11B2 or BCO2
   Evidence: PMID 10049998

9. MAR01996, EC 1.1.1.146
   cortisol + NADP+ -> cortisone + H+ + NADPH  (cytosol)
   Genes: HSD11B1
   Evidence: PMID 1885595

10. MAR01999, EC 1.14.15.4, 1.14.99.9
   cortisol + H+ + 2 NADPH + O2 -> 11beta-hydroxyandrost-4-ene-3,17-dione + acetate + 2 H2O + 2 NADP+  (cytosol)
   Genes: CYP17A1 or CYP11B1 or CYP11B2 or BCO2
   Evidence: PMID 10049998

11. MAR02001, EC 1.14.15.4, 1.14.99.-
   cortisol + H+ + 2 NADPH + O2 -> 11beta-hydroxyandrost-4-ene-3,17-dione + acetate + 2 H2O + 2 NADP+  (endoplasmic reticulum)
   Genes: CYP17A1 or CYP11B1 or CYP11B2 or BCO2
   Evidence: PMID 10049998 Closed in the default model.

Genes: HSD3B1, HSD3B2, CYP17A1, BCO2, CYP21A2, CYP11B1, CYP11B2, HSD11B1

Subsystem: Glucocorticoid biosynthesis